Pathway: Metabolic pathways - Paenibacillus mucilaginosus 3016 (part 5 of 9)
KEGG pathway pmq01100
Organism: Paenibacillus mucilaginosus 3016 (Prokaryotes > Bacteria > Bacilli > Paenibacillus)
Derived from the reference map by orthology, which does not show that the pathway is active here.

Guanine ribonucleotide biosynthesis, IMP => GDP,GTP (module M00050, partly present):
Step 2: Xanthosine 5'-phosphate <=> GMP. ATP + Xanthosine 5'-phosphate + Ammonia <=> AMP + Diphosphate + GMP (R01230, EC 6.3.5.2). Catalysed by GMP synthase (glutamine-hydrolysing): PM3016_526. Alternatively: ATP + Xanthosine 5'-phosphate + L-Glutamine + H2O <=> AMP + Diphosphate + GMP + L-Glutamate (R01231, EC 6.3.5.2). Catalysed by GMP synthase (glutamine-hydrolysing): PM3016_526.
Step 3: GMP <=> GDP. ATP + GMP <=> ADP + GDP (R00332, EC 2.7.4.8). Catalysed by guanylate kinase: PM3016_428, PM3016_5250.
Step 4: GDP <=> GTP. ATP + GDP <=> ADP + GTP (R00330, EC 2.7.4.6). Catalysed by nucleoside-diphosphate kinase: PM3016_2820, PM3016_3027.

Glucuronate degradation, glucuronate => pyruvate + glyceraldehyde-3P (module M00061, partly present):
Step 1: D-Glucuronate <=> D-Fructuronate (R01482, EC 5.3.1.12). Catalysed by glucuronate isomerase: PM3016_5223.
Step 2: D-Fructuronate <=> D-Mannonate. Reaction R02454. No gene is listed for this step.
Step 3: D-Mannonate <=> 2-Dehydro-3-deoxy-D-gluconate. D-Mannonate <=> 2-Dehydro-3-deoxy-D-gluconate + H2O (R05606, EC 4.2.1.8). Catalysed by mannonate dehydratase: PM3016_2363.
Step 4: 2-Dehydro-3-deoxy-D-gluconate <=> 2-Dehydro-3-deoxy-6-phospho-D-gluconate. Reaction R01541 (PM3016_505), as in step 2 of module M00308.
Step 5: 2-Dehydro-3-deoxy-6-phospho-D-gluconate <=> Pyruvate + D-Glyceraldehyde 3-phosphate. Reaction R05605 (PM3016_1837, PM3016_4183, PM3016_506), as in step 3 of module M00308.

Galacturonate degradation, bacteria, galacturonate => pyruvate + glyceraldehyde-3P (module M00631, partly present):
Step 1: D-Galacturonate <=> D-Tagaturonate (R01983, EC 5.3.1.12). Catalysed by glucuronate isomerase: PM3016_5223.
Step 2: D-Tagaturonate <=> D-Altronate. Reaction R02555. No gene is listed for this step.
Step 3: D-Altronate <=> 2-Dehydro-3-deoxy-D-gluconate. D-Altronate <=> 2-Dehydro-3-deoxy-D-gluconate + H2O (R01540, EC 4.2.1.7). Catalysed by altronate dehydratase small subunit: PM3016_1413; altronate dehydratase large subunit: PM3016_1414.
Step 4: 2-Dehydro-3-deoxy-D-gluconate <=> 2-Dehydro-3-deoxy-6-phospho-D-gluconate. Reaction R01541 (PM3016_505), as in step 2 of module M00308.
Step 5: 2-Dehydro-3-deoxy-6-phospho-D-gluconate <=> Pyruvate + D-Glyceraldehyde 3-phosphate. Reaction R05605 (PM3016_1837, PM3016_4183, PM3016_506), as in step 3 of module M00308.

Molybdenum cofactor biosynthesis, GTP => molybdenum cofactor (module M00880, partly present):
Step 1: GTP <=> (8S)-3',8-Cyclo-7,8-dihydroguanosine 5'-triphosphate. GTP + S-Adenosyl-L-methionine + Reduced acceptor <=> (8S)-3',8-Cyclo-7,8-dihydroguanosine 5'-triphosphate + 5'-Deoxyadenosine + L-Methionine + Acceptor (R09394, EC 4.1.99.22). Catalysed by GTP 3',8-cyclase: PM3016_939.
Step 2: (8S)-3',8-Cyclo-7,8-dihydroguanosine 5'-triphosphate <=> Precursor Z. (8S)-3',8-Cyclo-7,8-dihydroguanosine 5'-triphosphate + H2O <=> Precursor Z + Diphosphate (R11372, EC 4.6.1.17). Catalysed by cyclic pyranopterin monophosphate synthase: PM3016_532.
Step 3: Precursor Z <=> Molybdopterin. Precursor Z + 2 Thiocarboxy-[sulfur-carrier protein] <=> Molybdopterin + 2 Sulfur-carrier protein (R09395, EC 2.8.1.12). Catalysed by MoaE-MoaD fusion protein: PM3016_1547.
Step 4: Molybdopterin <=> Adenylated molybdopterin. ATP + Molybdopterin <=> Diphosphate + Adenylated molybdopterin (R09726, EC 2.7.7.75). Catalysed by molybdopterin adenylyltransferase: PM3016_533.
Step 5: Adenylated molybdopterin <=> Molybdoenzyme molybdenum cofactor. Reaction R09735. No gene is listed for this step.

Menaquinone biosynthesis, futalosine pathway (module M00930, partly present):
Step 1: Chorismate <=> 3-[(1-Carboxyvinyl)oxy]benzoate. Reaction R10666. No gene is listed for this step.
Step 2: 3-[(1-Carboxyvinyl)oxy]benzoate <=> 6-Amino-6-deoxyfutalosine. S-Adenosyl-L-methionine + 3-[(1-Carboxyvinyl)oxy]benzoate + H2O <=> 6-Amino-6-deoxyfutalosine + L-Methionine + HCO3- (R10667, EC 2.5.1.120). Catalysed by aminodeoxyfutalosine synthase: PM3016_1130.
Step 3: 6-Amino-6-deoxyfutalosine <=> Futalosine. Reaction R10695. No gene is listed for this step.
Step 4: Futalosine <=> Dehypoxanthine futalosine. Futalosine + H2O <=> Dehypoxanthine futalosine + Hypoxanthine (R08587, EC 3.2.2.26). Catalysed by futalosine hydrolase: PM3016_7383.
Step 5: Dehypoxanthine futalosine <=> Cyclic dehypoxanthine futalosine. Dehypoxanthine futalosine + S-Adenosyl-L-methionine <=> Cyclic dehypoxanthine futalosine + 5'-Deoxyadenosine + L-Methionine (R08588, EC 1.21.98.1). Catalysed by cyclic dehypoxanthinyl futalosine synthase: PM3016_6385.
Step 6: Cyclic dehypoxanthine futalosine <=> 1,4-Dihydroxy-6-naphthoate. Cyclic dehypoxanthine futalosine <=> 1,4-Dihydroxy-6-naphthoate + Glycerone (R08589, EC 4.1.99.29). Catalysed by 5,8-dihydroxy-2-naphthoate synthase: PM3016_7384.

Phenylalanine biosynthesis, chorismate => phenylpyruvate => phenylalanine (module M00024, partly present):
Step 1: Chorismate <=> Prephenate (R01715, EC 5.4.99.5). Catalysed by chorismate mutase: PM3016_3032; chorismate mutase: PM3016_6040; 3-deoxy-7-phosphoheptulonate synthase / chorismate mutase: PM3016_6614.
Step 2: Prephenate <=> Phenylpyruvate. Prephenate <=> Phenylpyruvate + H2O + CO2 (R01373, EC 4.2.1.51). Catalysed by prephenate dehydratase: PM3016_6037.
Step 3: Phenylpyruvate <=> L-Phenylalanine. L-Phenylalanine + 2-Oxoglutarate <=> Phenylpyruvate + L-Glutamate (R00694, EC 2.6.1.9). Catalysed by histidinol-phosphate aminotransferase: PM3016_3040, PM3016_6932.

Tyrosine biosynthesis, chorismate => HPP => tyrosine (module M00025, partly present):
Step 1: Chorismate <=> Prephenate. Reaction R01715 (PM3016_3032, PM3016_6040, PM3016_6614), as in step 1 of module M00024.
Step 2: Prephenate <=> 3-(4-Hydroxyphenyl)pyruvate. Prephenate + NAD+ <=> 3-(4-Hydroxyphenyl)pyruvate + CO2 + NADH + H+ (R01728, EC 1.3.1.12). Catalysed by prephenate dehydrogenase: PM3016_3041.
Step 3: 3-(4-Hydroxyphenyl)pyruvate <=> L-Tyrosine. L-Tyrosine + 2-Oxoglutarate <=> 3-(4-Hydroxyphenyl)pyruvate + L-Glutamate (R00734, EC 2.6.1.9). Catalysed by histidinol-phosphate aminotransferase: PM3016_3040, PM3016_6932.

Coenzyme M biosynthesis (module M00358, partly present):
Step 1: Phosphoenolpyruvate <=> (2R)-O-Phospho-3-sulfolactate. (2R)-O-Phospho-3-sulfolactate <=> Sulfite + Phosphoenolpyruvate (R07476, EC 4.4.1.19). Catalysed by phosphosulfolactate synthase: PM3016_2903.
Step 2: (2R)-O-Phospho-3-sulfolactate <=> (2R)-3-Sulfolactate. (2R)-O-Phospho-3-sulfolactate + H2O <=> (2R)-3-Sulfolactate + Orthophosphate (R05789, EC 3.1.3.71). Catalysed by 2-phosphosulfolactate phosphatase: PM3016_2902.
Step 3: (2R)-3-Sulfolactate <=> 3-Sulfopyruvate. (2R)-3-Sulfolactate + NAD+ <=> 3-Sulfopyruvate + NADH + H+ (R07136, EC 1.1.1.37). Catalysed by malate dehydrogenase: PM3016_1603.
Step 4: 3-Sulfopyruvate <=> Sulfoacetaldehyde. Reaction R05774. No gene is listed for this step.
Step 5: Sulfoacetaldehyde <=> Coenzyme M. Reaction R09153. No gene is listed for this step.

C1-unit interconversion, prokaryotes (module M00140, partly present):
Step 1: Tetrahydrofolate <=> 5,10-Methylenetetrahydrofolate. Reaction R00945 (PM3016_41), as in step 1 of module M00346.
Step 2: 5,10-Methylenetetrahydrofolate <=> 5,10-Methenyltetrahydrofolate. 5,10-Methylenetetrahydrofolate + NADP+ <=> 5,10-Methenyltetrahydrofolate + NADPH (R01220, EC 1.5.1.5). Catalysed by methylenetetrahydrofolate dehydrogenase (NADP+) / methenyltetrahydrofolate cyclohydrolase: PM3016_2920.
Step 3: 5,10-Methenyltetrahydrofolate <=> 10-Formyltetrahydrofolate. 5,10-Methenyltetrahydrofolate + H2O <=> 10-Formyltetrahydrofolate + H+ (R01655, EC 3.5.4.9). Catalysed by methylenetetrahydrofolate dehydrogenase (NADP+) / methenyltetrahydrofolate cyclohydrolase: PM3016_2920.
Step 4: 10-Formyltetrahydrofolate <=> Tetrahydrofolate. Reaction R00943. No gene is listed for this step.

Histidine degradation, histidine => N-formiminoglutamate => glutamate (module M00045, partly present):
Step 1: L-Histidine <=> Urocanate. L-Histidine <=> Urocanate + Ammonia (R01168, EC 4.3.1.3). Catalysed by histidine ammonia-lyase: PM3016_1753.
Step 2: Urocanate <=> 4-Imidazolone-5-propanoate. 4-Imidazolone-5-propanoate <=> Urocanate + H2O (R02914, EC 4.2.1.49). Catalysed by urocanate hydratase: PM3016_1754.
Step 3: 4-Imidazolone-5-propanoate <=> N-Formimino-L-glutamate. 4-Imidazolone-5-propanoate + H2O <=> N-Formimino-L-glutamate (R02288, EC 3.5.2.7). Catalysed by imidazolonepropionase: PM3016_1755.
Step 4: N-Formimino-L-glutamate <=> N-Formyl-L-glutamate. Reaction R02286. No gene is listed for this step.
Step 5: N-Formyl-L-glutamate <=> L-Glutamate. Reaction R00525. No gene is listed for this step.

Isoleucine biosynthesis, pyruvate => 2-oxobutanoate (module M00535, partly present):
Step 1: Pyruvate <=> (R)-2-Methylmalate. Reaction R07399. No gene is listed for this step.
Step 2: (R)-2-Methylmalate <=> 2-Methylmaleate. (R)-2-Methylmalate <=> 2-Methylmaleate + H2O (R03896, EC 4.2.1.35). Catalysed by 3-isopropylmalate/(R)-2-methylmalate dehydratase large subunit: PM3016_5389; 3-isopropylmalate/(R)-2-methylmalate dehydratase small subunit: PM3016_5388.
Step 3: 2-Methylmaleate <=> D-erythro-3-Methylmalate. 2-Methylmaleate + H2O <=> D-erythro-3-Methylmalate (R03898, EC 4.2.1.35). Catalysed by 3-isopropylmalate/(R)-2-methylmalate dehydratase large subunit: PM3016_5389; 3-isopropylmalate/(R)-2-methylmalate dehydratase small subunit: PM3016_5388.
Step 4: D-erythro-3-Methylmalate <=> 2-Oxobutanoate. 2-Oxobutanoate + CO2 + NADH + H+ <=> D-erythro-3-Methylmalate + NAD+ (R00994, EC 1.1.1.85). Catalysed by 3-isopropylmalate dehydrogenase: PM3016_653.

Cysteine biosynthesis, methionine => cysteine (module M00609, partly present):
Step 1: L-Methionine <=> S-Adenosyl-L-methionine. Reaction R00177 (PM3016_87), as in step 1 of module M00034.
Step 2: S-Adenosyl-L-methionine <=> S-Adenosyl-L-homocysteine (R10404, EC 2.1.1.-). Catalysed by putative AdoMet-dependent methyltransferase: PM3016_2747.
Step 3: S-Adenosyl-L-homocysteine <=> S-Ribosyl-L-homocysteine. S-Adenosyl-L-homocysteine + H2O <=> S-Ribosyl-L-homocysteine + Adenine (R00194, EC 3.2.2.9). Catalysed by adenosylhomocysteine nucleosidase: PM3016_5295.
Step 4: S-Ribosyl-L-homocysteine <=> L-Homocysteine. Reaction R01291. No gene is listed for this step.
Step 5: L-Homocysteine <=> L-Cystathionine. Reaction R10305. No gene is listed for this step.
Step 6: L-Cystathionine <=> L-Cysteine. Reaction R01001. No gene is listed for this step.

Betaine degradation, bacteria, betaine => pyruvate (module M00975, partly present):
Step 1: Betaine <=> N,N-Dimethylglycine. Reaction R13016. No gene is listed for this step.
Step 2: N,N-Dimethylglycine <=> Sarcosine. Reaction R01564 or R01565 or R13028. No gene is listed for this step.
Step 3: Sarcosine <=> Glycine. Sarcosine + H2O + Oxygen <=> Glycine + Formaldehyde + Hydrogen peroxide (R00610, EC 1.5.3.1). Catalysed by sarcosine oxidase: PM3016_4375.
Step 4: Glycine <=> L-Serine. Reaction R00945 (PM3016_41), as in step 1 of module M00346.
Step 5: L-Serine <=> Pyruvate. L-Serine <=> Pyruvate + Ammonia (R00220, EC 4.3.1.17). Catalysed by L-serine dehydratase: PM3016_4450, PM3016_4451.

Guanine ribonucleotide degradation, GMP => Urate (module M00959, partly present):
Step 1: GMP <=> Guanosine. GMP + H2O <=> Guanosine + Orthophosphate (R01227, EC 3.1.3.5). Catalysed by 2',3'-cyclic-nucleotide 2'-phosphodiesterase / 3'-nucleotidase / 5'-nucleotidase: PM3016_5940; 5'-nucleotidase / UDP-sugar diphosphatase: PM3016_6937.
Step 2: Guanosine <=> Guanine. Guanosine + Orthophosphate <=> Guanine + alpha-D-Ribose 1-phosphate (R02147, EC 2.4.2.1). Catalysed by purine-nucleoside phosphorylase: PM3016_2950, PM3016_2951; purine-nucleoside/S-methyl-5'-thioadenosine phosphorylase / adenosine deaminase: PM3016_5497; purine/pyrimidine-nucleoside phosphorylase: PM3016_580.
Step 3: Guanine <=> Xanthine. Reaction R01676. No gene is listed for this step.
Step 4: Xanthine <=> Urate. Reaction R02103 (PM3016_3445), as in step 7 of module M00958.

Acylglycerol degradation (module M00098, partly present):
Step 1: Triacylglycerol <=> 1,2-Diacyl-sn-glycerol. Triacylglycerol + H2O <=> 1,2-Diacyl-sn-glycerol + Fatty acid (R02250, EC 3.1.1.3). Catalysed by triacylglycerol lipase: PM3016_4011.
Step 2: 1,2-Diacyl-sn-glycerol <=> 1-Acylglycerol. 1,2-Diacyl-sn-glycerol + H2O <=> 1-Acylglycerol + Fatty acid (R02687, EC 3.1.1.3). Catalysed by triacylglycerol lipase: PM3016_4011.
Step 3: 1-Acylglycerol <=> Glycerol. Reaction R01351. No gene is listed for this step.

Glycogen degradation, glycogen => glucose-6P (module M00855, partly present):
Step 1: Starch <=> D-Glucose 1-phosphate. Starch + Orthophosphate <=> Amylose + D-Glucose 1-phosphate (R02111, EC 2.4.1.1). Catalysed by glycogen phosphorylase: PM3016_1033; pullulanase: PM3016_6794.
Step 2: D-Glucose 1-phosphate <=> D-Glucose 6-phosphate (R08639, EC 5.4.2.2). Catalysed by phosphoglucomutase: PM3016_78.

CDP-Abe biosynthesis, Glc-1P => CDP-Abe (module M01030, partly present):
Step 1: D-Glucose 1-phosphate <=> CDP-glucose. CTP + D-Glucose 1-phosphate <=> Diphosphate + CDP-glucose (R00956, EC 2.7.7.33). Catalysed by glucose-1-phosphate cytidylyltransferase: PM3016_4482.
Step 2: CDP-glucose <=> CDP-4-dehydro-6-deoxy-D-glucose. CDP-glucose <=> CDP-4-dehydro-6-deoxy-D-glucose + H2O (R02426, EC 4.2.1.45). Catalysed by CDP-glucose 4,6-dehydratase: PM3016_4477.
Step 3: CDP-4-dehydro-6-deoxy-D-glucose <=> CDP-4-dehydro-3,6-dideoxy-D-glucose. Reaction R03391 or R03392. No gene is listed for this step.
Step 4: CDP-4-dehydro-3,6-dideoxy-D-glucose <=> CDP-abequose. Reaction R08711. No gene is listed for this step.

Further reactions:
  (S)-3-Hydroxyhexadecanoyl-CoA <=> 3-Oxopalmitoyl-CoA. (S)-3-Hydroxyhexadecanoyl-CoA + NAD+ <=> 3-Oxopalmitoyl-CoA + NADH + H+ (R04737, EC 1.1.1.35). Catalysed by 3-hydroxyacyl-CoA dehydrogenase: PM3016_5692.
  3-Oxopalmitoyl-CoA <=> Tetradecanoyl-CoA + Acetyl-CoA. Tetradecanoyl-CoA + Acetyl-CoA <=> CoA + 3-Oxopalmitoyl-CoA (R03991, EC 2.3.1.16). Catalysed by acetyl-CoA acyltransferase: PM3016_5691.
  (S)-3-Hydroxytetradecanoyl-CoA <=> 3-Oxotetradecanoyl-CoA. (S)-3-Hydroxytetradecanoyl-CoA + NAD+ <=> 3-Oxotetradecanoyl-CoA + NADH (R04739, EC 1.1.1.35). Catalysed by 3-hydroxyacyl-CoA dehydrogenase: PM3016_5692.
  3-Oxotetradecanoyl-CoA <=> Lauroyl-CoA + Acetyl-CoA. Lauroyl-CoA + Acetyl-CoA <=> CoA + 3-Oxotetradecanoyl-CoA (R03858, EC 2.3.1.16). Catalysed by acetyl-CoA acyltransferase: PM3016_5691.
  (S)-3-Hydroxydodecanoyl-CoA <=> 3-Oxododecanoyl-CoA. (S)-3-Hydroxydodecanoyl-CoA + NAD+ <=> 3-Oxododecanoyl-CoA + NADH + H+ (R04741, EC 1.1.1.35). Catalysed by 3-hydroxyacyl-CoA dehydrogenase: PM3016_5692.
  3-Oxododecanoyl-CoA <=> Decanoyl-CoA + Acetyl-CoA. Decanoyl-CoA + Acetyl-CoA <=> CoA + 3-Oxododecanoyl-CoA (R04742, EC 2.3.1.16). Catalysed by acetyl-CoA acyltransferase: PM3016_5691.
  (S)-Hydroxydecanoyl-CoA <=> 3-Oxodecanoyl-CoA. (S)-Hydroxydecanoyl-CoA + NAD+ <=> 3-Oxodecanoyl-CoA + NADH + H+ (R04743, EC 1.1.1.35). Catalysed by 3-hydroxyacyl-CoA dehydrogenase: PM3016_5692.
  3-Oxodecanoyl-CoA <=> Octanoyl-CoA + Acetyl-CoA. Octanoyl-CoA + Acetyl-CoA <=> CoA + 3-Oxodecanoyl-CoA (R03778, EC 2.3.1.16). Catalysed by acetyl-CoA acyltransferase: PM3016_5691.
  (S)-3-Hydroxyoctanoyl-CoA <=> 3-Oxooctanoyl-CoA. (S)-3-Hydroxyoctanoyl-CoA + NAD+ <=> 3-Oxooctanoyl-CoA + NADH + H+ (R04745, EC 1.1.1.35). Catalysed by 3-hydroxyacyl-CoA dehydrogenase: PM3016_5692.
  3-Oxooctanoyl-CoA <=> Hexanoyl-CoA + Acetyl-CoA. Hexanoyl-CoA + Acetyl-CoA <=> CoA + 3-Oxooctanoyl-CoA (R04747, EC 2.3.1.16). Catalysed by acetyl-CoA acyltransferase: PM3016_5691.
  (S)-Hydroxyhexanoyl-CoA <=> 3-Oxohexanoyl-CoA. (S)-Hydroxyhexanoyl-CoA + NAD+ <=> 3-Oxohexanoyl-CoA + NADH + H+ (R04748, EC 1.1.1.35). Catalysed by 3-hydroxyacyl-CoA dehydrogenase: PM3016_5692.
  3-Oxohexanoyl-CoA <=> Butanoyl-CoA + Acetyl-CoA. Acetyl-CoA + Butanoyl-CoA <=> CoA + 3-Oxohexanoyl-CoA (R01177, EC 2.3.1.16, 2.3.1.9). Catalysed by acetyl-CoA C-acetyltransferase: PM3016_2831; acetyl-CoA acyltransferase: PM3016_5691.
  (S)-3-Hydroxybutanoyl-CoA <=> Acetoacetyl-CoA. (S)-3-Hydroxybutanoyl-CoA + NAD+ <=> Acetoacetyl-CoA + NADH + H+ (R01975, EC 1.1.1.35). Catalysed by 3-hydroxyacyl-CoA dehydrogenase: PM3016_5692.
  Acetoacetyl-CoA <=> Acetyl-CoA. 2 Acetyl-CoA <=> CoA + Acetoacetyl-CoA (R00238, EC 2.3.1.16, 2.3.1.9). Catalysed by acetyl-CoA C-acetyltransferase: PM3016_2831; acetyl-CoA acyltransferase: PM3016_5691.
  trans,trans-Farnesyl diphosphate <=> Presqualene diphosphate. 2 trans,trans-Farnesyl diphosphate <=> Diphosphate + Presqualene diphosphate (R00702, EC 2.5.1.21, 2.5.1.96). Catalysed by farnesyl-diphosphate farnesyltransferase: PM3016_4687; 4,4'-diapophytoene synthase: PM3016_3175.
  Presqualene diphosphate <=> Squalene. Presqualene diphosphate + NADPH + H+ <=> Diphosphate + Squalene + NADP+ (R02872, EC 2.5.1.21). Catalysed by farnesyl-diphosphate farnesyltransferase: PM3016_4687.
  Catechol <=> 2-Hydroxymuconate semialdehyde. Catechol + Oxygen <=> 2-Hydroxymuconate semialdehyde (R00816, EC 1.13.11.2). Catalysed by catechol 2,3-dioxygenase: PM3016_6770.
  2-Hydroxymuconate <=> gamma-Oxalocrotonate (R03966, EC 5.3.2.6). Catalysed by 4-oxalocrotonate tautomerase: PM3016_1679.
  4-Hydroxy-2-oxopentanoate <=> Pyruvate + Acetaldehyde. Acetaldehyde + Pyruvate <=> 4-Hydroxy-2-oxopentanoate (R00750, EC 4.1.3.39). Catalysed by 4-hydroxy 2-oxovalerate aldolase: PM3016_446.
  Acetaldehyde <=> Acetyl-CoA. Acetaldehyde + CoA + NAD+ <=> Acetyl-CoA + NADH + H+ (R00228, EC 1.2.1.10). Catalysed by acetaldehyde dehydrogenase / alcohol dehydrogenase: PM3016_1744.
  4-Methylcatechol <=> 2-Hydroxy-5-methyl-cis,cis-muconic semialdehyde. 4-Methylcatechol + Oxygen <=> 2-Hydroxy-5-methyl-cis,cis-muconic semialdehyde (R05295, EC 1.13.11.2). Catalysed by catechol 2,3-dioxygenase: PM3016_6770.
  2-Hydroxy-5-methyl-cis,cis-muconate <=> 2-Oxo-5-methyl-cis-muconate (R05389, EC 5.3.2.6). Catalysed by 4-oxalocrotonate tautomerase: PM3016_1679.
  3-Oxo-OPC8-CoA <=> OPC6-CoA. OPC6-CoA + Acetyl-CoA <=> CoA + 3-Oxo-OPC8-CoA (R07891, EC 2.3.1.16). Catalysed by acetyl-CoA acyltransferase: PM3016_5691.
  3-Oxo-OPC6-CoA <=> OPC4-CoA. OPC4-CoA + Acetyl-CoA <=> CoA + 3-Oxo-OPC6-CoA (R07895, EC 2.3.1.16). Catalysed by acetyl-CoA acyltransferase: PM3016_5691.
  3-Oxo-OPC4-CoA <=> (+)-7-Isojasmonic acid CoA. (+)-7-Isojasmonic acid CoA + Acetyl-CoA <=> CoA + 3-Oxo-OPC4-CoA (R07899, EC 2.3.1.16). Catalysed by acetyl-CoA acyltransferase: PM3016_5691.
  2-Oxoglutarate <=> L-Glutamate. L-Glutamate + NADP+ + H2O <=> 2-Oxoglutarate + Ammonia + NADPH + H+ (R00248, EC 1.4.1.13, 1.4.1.4). Catalysed by glutamate dehydrogenase (NADP+): PM3016_3845; glutamate synthase (NADPH) large chain: PM3016_508; glutamate synthase (NADPH) small chain: PM3016_6927.
  D-Erythrose 4-phosphate + Glycerone phosphate <=> Sedoheptulose 1,7-bisphosphate. Sedoheptulose 1,7-bisphosphate <=> Glycerone phosphate + D-Erythrose 4-phosphate (R01829, EC 4.1.2.13). Catalysed by fructose-bisphosphate aldolase, class II: PM3016_5731, PM3016_7181.
  trans-Anhydromevalonate 5-phosphate <=> Isopentenyl phosphate. trans-Anhydromevalonate 5-phosphate <=> Isopentenyl phosphate + CO2 (R12895, EC 4.1.1.126). Catalysed by flavin prenyltransferase: PM3016_3025.
  5-Aminopentanoate <=> 5-Oxopentanoate. 5-Aminopentanoate + 2-Oxoglutarate <=> 5-Oxopentanoate + L-Glutamate (R02274, EC 2.6.1.48). Catalysed by 4-aminobutyrate aminotransferase / (S)-3-amino-2-methylpropionate transaminase / 5-aminovalerate transaminase: PM3016_6992.
  L-Lysine <=> D-Lysine (R00460, EC 5.1.1.10). Catalysed by amino-acid racemase: PM3016_2769.
  L-2-Aminoadipate <=> 2-Oxoadipate. L-2-Aminoadipate + 2-Oxoglutarate <=> 2-Oxoadipate + L-Glutamate (R01939, EC 2.6.1.39). Catalysed by 2-aminoadipate transaminase: PM3016_650.
  2-Phosphoglycolate <=> Glycolate. 2-Phosphoglycolate + H2O <=> Glycolate + Orthophosphate (R01334, EC 3.1.3.18). Catalysed by phosphoglycolate phosphatase: PM3016_1569, PM3016_157, PM3016_2896, PM3016_3884, PM3016_7241.
  Glycolate + Oxygen <=> Glyoxylate + Hydrogen peroxide (R00475, EC 1.1.3.15). Catalysed by glycolate dehydrogenase FAD-linked subunit: PM3016_3951; glycolate dehydrogenase iron-sulfur subunit: PM3016_3950.
  Glyoxylate + L-Glutamate <=> 2-Oxoglutarate + Glycine. Glycine + 2-Oxoglutarate <=> Glyoxylate + L-Glutamate (R00372, EC 2.6.1.-). Catalysed by 2-aminoadipate transaminase: PM3016_650.
  Glyoxylate <=> Glycine. L-Alanine + Glyoxylate <=> Pyruvate + Glycine (R00369, EC 2.6.1.-). Catalysed by 2-aminoadipate transaminase: PM3016_650.
  Hydroxypyruvate <=> D-Glycerate. D-Glycerate + NADP+ <=> Hydroxypyruvate + NADPH + H+ (R01392, EC 1.1.1.79, 1.1.1.81). Catalysed by glyoxylate/hydroxypyruvate/2-ketogluconate reductase: PM3016_3252.
  Uridine <=> alpha-D-Ribose 1-phosphate. Uridine + Orthophosphate <=> Uracil + alpha-D-Ribose 1-phosphate (R01876, EC 2.4.2.2). Catalysed by pyrimidine-nucleoside phosphorylase: PM3016_4692; purine/pyrimidine-nucleoside phosphorylase: PM3016_580.
  D-Ribulose 1-phosphate <=> Glycerone phosphate. D-Ribulose 1-phosphate <=> Glycerone phosphate + Glycolaldehyde (R12696, EC 4.1.2.17). Catalysed by L-fuculose-phosphate aldolase: PM3016_5801.
  Demethylmenaquinol <=> Menaquinol. Demethylmenaquinol + S-Adenosyl-L-methionine <=> Menaquinol + S-Adenosyl-L-homocysteine (R09736, EC 2.1.1.163). Catalysed by demethylmenaquinone methyltransferase / 2-methoxy-6-polyprenyl-1,4-benzoquinol methylase: PM3016_3023.
  4-Hydroxybenzoate + all-trans-Polyprenyl diphosphate <=> 4-Hydroxy-3-polyprenylbenzoate. all-trans-Polyprenyl diphosphate + 4-Hydroxybenzoate <=> 4-Hydroxy-3-polyprenylbenzoate + Diphosphate (R05000, EC 2.5.1.39). Catalysed by 4-hydroxybenzoate polyprenyltransferase: PM3016_3024.
  4-Hydroxy-3-polyprenylbenzoate <=> 2-Polyprenylphenol. 2-Polyprenylphenol + CO2 <=> 4-Hydroxy-3-polyprenylbenzoate (R04985, EC 4.1.1.98). Catalysed by 4-hydroxy-3-polyprenylbenzoate decarboxylase: PM3016_4495; flavin prenyltransferase: PM3016_3025.
  2-Methoxy-6-all-trans-polyprenyl-1,4-benzoquinol <=> 5-Methoxy-2-methyl-3-(all-trans-polyprenyl)benzene-1,4-diol. S-Adenosyl-L-methionine + 2-Methoxy-6-all-trans-polyprenyl-1,4-benzoquinol <=> S-Adenosyl-L-homocysteine + 5-Methoxy-2-methyl-3-(all-trans-polyprenyl)benzene-1,4-diol (R09737, EC 2.1.1.201). Catalysed by demethylmenaquinone methyltransferase / 2-methoxy-6-polyprenyl-1,4-benzoquinol methylase: PM3016_3023.
  UDP-glucose <=> UDP-glucuronate. UDP-glucose + H2O + 2 NAD+ <=> UDP-glucuronate + 2 NADH + 2 H+ (R00286, EC 1.1.1.22). Catalysed by UDPglucose 6-dehydrogenase: PM3016_6347, PM3016_846.
  beta-D-Glucuronoside <=> D-Glucuronate. H2O + beta-D-Glucuronoside <=> D-Glucuronate + Alcohol (R01478, EC 3.2.1.31). Catalysed by beta-glucuronidase: PM3016_2029, PM3016_3523, PM3016_3661, PM3016_3701.
  Xylitol <=> D-Xylulose. Xylitol + NAD+ <=> D-Xylulose + NADH + H+ (R01896, EC 1.1.1.14, 1.1.1.9). Catalysed by L-iditol 2-dehydrogenase: PM3016_2346, PM3016_2374; D-xylulose reductase: PM3016_2175.
  D-Xylulose <=> D-Xylulose 5-phosphate. ATP + D-Xylulose <=> ADP + D-Xylulose 5-phosphate (R01639, EC 2.7.1.17). Catalysed by xylulokinase: PM3016_1918.
  (GlcA)2 (GlcNAc)1 (S)1 <=> (GlcA)1 (GlcNAc)1 (S)1. G13040 + H2O <=> G09660 + D-Glucuronate (R07818, EC 3.2.1.31). Catalysed by beta-glucuronidase: PM3016_2029, PM3016_3523, PM3016_3661, PM3016_3701.
  (3S)-3-Hydroxyadipyl-CoA <=> 3-Oxoadipyl-CoA. (3S)-3-Hydroxyadipyl-CoA + NAD+ <=> 3-Oxoadipyl-CoA + NADH + H+ (R06941, EC 1.1.1.157). Catalysed by 3-hydroxybutyryl-CoA dehydrogenase: PM3016_5387.
  3-Oxoadipyl-CoA <=> Succinyl-CoA. Succinyl-CoA + Acetyl-CoA <=> CoA + 3-Oxoadipyl-CoA (R00829, EC 2.3.1.16). Catalysed by acetyl-CoA acyltransferase: PM3016_5691.
  L-Formylkynurenine <=> L-Kynurenine. L-Formylkynurenine + H2O <=> Formate + L-Kynurenine (R01959, EC 3.5.1.9). Catalysed by arylformamidase: PM3016_966.
  Oxaloacetate + Propanoyl-CoA <=> 2-Methylcitrate. 2-Methylcitrate + CoA <=> Propanoyl-CoA + Oxaloacetate + H2O (R00931, EC 2.3.3.5). Catalysed by 2-methylcitrate synthase: PM3016_1600.
  L-Leucine <=> 4-Methyl-2-oxopentanoate. L-Leucine + 2-Oxoglutarate <=> 4-Methyl-2-oxopentanoate + L-Glutamate (R01090, EC 2.6.1.42). Catalysed by branched-chain amino acid aminotransferase: PM3016_2754.
  4-Methyl-2-oxopentanoate + Thiamin diphosphate <=> 3-Methyl-1-hydroxybutyl-ThPP + CO2 (R07601, EC 1.2.4.4). Catalysed by 2-oxoisovalerate dehydrogenase E1 component subunit alpha: PM3016_2938; 2-oxoisovalerate dehydrogenase E1 component subunit beta: PM3016_2939.
  3-Methyl-1-hydroxybutyl-ThPP + Enzyme N6-(lipoyl)lysine <=> [Dihydrolipoyllysine-residue (2-methylpropanoyl)transferase] S-(3-methylbutanoyl)dihydrolipoyllysine + Thiamin diphosphate (R07602, EC 1.2.4.4). Catalysed by 2-oxoisovalerate dehydrogenase E1 component subunit alpha: PM3016_2938; 2-oxoisovalerate dehydrogenase E1 component subunit beta: PM3016_2939.
  [Dihydrolipoyllysine-residue (2-methylpropanoyl)transferase] S-(3-methylbutanoyl)dihydrolipoyllysine <=> 3-Methylbutanoyl-CoA + Enzyme N6-(dihydrolipoyl)lysine. 3-Methylbutanoyl-CoA + Enzyme N6-(dihydrolipoyl)lysine <=> CoA + [Dihydrolipoyllysine-residue (2-methylpropanoyl)transferase] S-(3-methylbutanoyl)dihydrolipoyllysine (R04097, EC 2.3.1.168). Catalysed by 2-oxoisovalerate dehydrogenase E2 component (dihydrolipoyl transacylase): PM3016_2940.
  Anthraniloyl-CoA <=> 2-Methylquinolin-4-ol. Anthraniloyl-CoA + 2 Malonyl-CoA <=> 2-Methylquinolin-4-ol + 3 CO2 + 3 CoA (R12049, EC 2.3.1.-). Catalysed by acyl carrier protein: PM3016_5200.
  Indoleglycerol phosphate <=> Indole. Indoleglycerol phosphate <=> Indole + D-Glyceraldehyde 3-phosphate (R02340, EC 4.2.1.20). Catalysed by tryptophan synthase alpha chain: PM3016_3039.
  Acetate <=> Acetyl-CoA. ATP + Acetate + CoA <=> AMP + Diphosphate + Acetyl-CoA (R00235, EC 6.2.1.1). Catalysed by acetyl-CoA synthetase: PM3016_5291.
  5,10-Methylenetetrahydrofolate <=> 5-Methyltetrahydrofolate. 5-Methyltetrahydrofolate + NAD+ <=> 5,10-Methylenetetrahydrofolate + NADH + H+ (R07168, EC 1.5.1.54). Catalysed by methionine synthase / methylenetetrahydrofolate reductase (NADH): PM3016_5253.
  2-Oxo-3-hydroxy-4-phosphobutanoate <=> O-Phospho-4-hydroxy-L-threonine. O-Phospho-4-hydroxy-L-threonine + 2-Oxoglutarate <=> 2-Oxo-3-hydroxy-4-phosphobutanoate + L-Glutamate (R05085, EC 2.6.1.52). Catalysed by phosphoserine aminotransferase: PM3016_6331.
  D-Galactonate <=> 2-Dehydro-3-deoxy-D-galactonate. D-Galactonate <=> 2-Dehydro-3-deoxy-D-galactonate + H2O (R03033, EC 4.2.1.6). Catalysed by galactonate dehydratase: PM3016_3381.
  O-Phospho-L-serine <=> N-[(2S)-2-Amino-2-carboxyethyl]-L-glutamate. O-Phospho-L-serine + L-Glutamate <=> N-[(2S)-2-Amino-2-carboxyethyl]-L-glutamate + Orthophosphate (R11705, EC 2.5.1.140). Catalysed by N-(2-amino-2-carboxyethyl)-L-glutamate synthase: PM3016_4471.
  Cadaverine <=> 5-Aminopentanal. Cadaverine + 2-Oxoglutarate <=> 5-Aminopentanal + L-Glutamate (R12214, EC 2.6.1.82). Catalysed by putrescine aminotransferase: PM3016_6993.
  Thiamin monophosphate <=> Thiamine. Thiamin monophosphate + H2O <=> Thiamine + Orthophosphate (R02135, EC 3.1.3.1, 3.1.3.100). Catalysed by alkaline phosphatase: PM3016_5017; ribosome biogenesis GTPase / thiamine phosphate phosphatase: PM3016_5240, PM3016_7287.
  Thiamine <=> Thiamin diphosphate. ATP + Thiamine <=> AMP + Thiamin diphosphate (R00619, EC 2.7.6.2). Catalysed by thiamine pyrophosphokinase: PM3016_424.
  2-trans,6-trans-Farnesal <=> Farnesoic acid. 2-trans,6-trans-Farnesal + NAD+ + H2O <=> Farnesoic acid + NADH + H+ (R08146, EC 1.2.1.3). Catalysed by aldehyde dehydrogenase (NAD+): PM3016_1303, PM3016_2846.
  (Gal)1 (GlcNAc)2 (S)1 <=> (Gal)1 (GlcNAc)1 (S)1. G13074 + H2O <=> G01391 + N-Acetyl-D-glucosamine (R07809, EC 3.2.1.52). Catalysed by hexosaminidase: PM3016_3438.
  (Gal)1 (GlcNAc)2 (S)2 <=> (Gal)1 (GlcNAc)1 (S)1. G13073 + H2O <=> G01391 + N-Acetyl-D-glucosamine 6-sulfate (R07810, EC 3.2.1.52). Catalysed by hexosaminidase: PM3016_3438.
  7,8-Dihydroneopterin 3'-triphosphate <=> 6-Pyruvoyltetrahydropterin. 7,8-Dihydroneopterin 3'-triphosphate <=> 6-Pyruvoyltetrahydropterin + Triphosphate (R04286, EC 4.2.3.12). Catalysed by 6-pyruvoyltetrahydropterin/6-carboxytetrahydropterin synthase: PM3016_1952.
  (2S)-3-Sulfolactaldehyde <=> (S)-3-Sulfolactate. (2S)-3-Sulfolactaldehyde + NADP+ + H2O <=> (S)-3-Sulfolactate + NADPH + H+ (R11678, EC 1.2.1.97). Catalysed by 3-sulfolactaldehyde dehydrogenase: PM3016_2232.
  Ammonia <=> L-Glutamine. ATP + L-Glutamate + Ammonia <=> ADP + Orthophosphate + L-Glutamine (R00253, EC 6.3.1.2). Catalysed by glutamine synthetase: PM3016_3154, PM3016_6369.
  Chorismate <=> Anthranilate. Chorismate + Ammonia <=> Anthranilate + Pyruvate + H2O (R00985, EC 4.1.3.27). Catalysed by anthranilate synthase component I: PM3016_3033.
  Chorismate <=> Anthranilate. Chorismate + L-Glutamine <=> Anthranilate + Pyruvate + L-Glutamate (R00986, EC 4.1.3.27). Catalysed by anthranilate synthase component I: PM3016_3033.
  Anthranilate <=> N-(5-Phospho-D-ribosyl)anthranilate. N-(5-Phospho-D-ribosyl)anthranilate + Diphosphate <=> Anthranilate + 5-Phospho-alpha-D-ribose 1-diphosphate (R01073, EC 2.4.2.18). Catalysed by anthranilate phosphoribosyltransferase: PM3016_3034, PM3016_4197.
